One subsystem of SRR9205843.asm1 (Gibbons-Lab/2021_microbiome_course_data), a genome-scale metabolic model of an organism or community that the file does not name: 157 reactions and 90 genes.
The model file names no subsystems; reactions are grouped by the subsystem or pathway that their identifiers have in BiGG, VMH, KEGG or MetaCyc, so a group may be only a fragment of its pathway.

1. 2 Phosphoglycolate transport inout via proton symport
   2-Phosphoglycolate [extracellular space] + H+ [extracellular space] ⇌ 2-Phosphoglycolate [cytosol] + H+ [cytosol]
   MetaNetX MNXR94822

2. 3 methylbutanoic acid transport H symport
   3 methylbutanoic acid [cytosol] + H+ [cytosol] ⇌ 3 methylbutanoic acid [extracellular space] + H+ [extracellular space]

3. Trans-4-Hydroxy-L-proline transport (transport mechanism unknown - evidence from biolog data)
   Trans 4 Hydroxy L proline [extracellular space] ⇌ Trans 4 Hydroxy L proline [cytosol]

4. 5 Methylthio D ribose transport inout via proton symport
   5-Methylthio-D-ribose [extracellular space] + H+ [extracellular space] → 5-Methylthio-D-ribose [cytosol] + H+ [cytosol]
   MetaNetX MNXR95090

5. Acetoacetate transport (transport mechanism unknown - evidence from biolog data)
   Acetoacetate [extracellular space] ⇌ Acetoacetate [cytosol]

6. Dipeptide transport via ABC system ala-gln
   Ala-Gln [extracellular space] + ATP [cytosol] + H2O [cytosol] → ADP [cytosol] + Ala-Gln [cytosol] + H+ [cytosol] + Phosphate [cytosol]
   Genes: k141_160_175

7. Dipeptide transport via ABC system ala-gly
   L-alanylglycine [extracellular space] + ATP [cytosol] + H2O [cytosol] → ADP [cytosol] + L-alanylglycine [cytosol] + H+ [cytosol] + Phosphate [cytosol]
   Genes: k141_160_175

8. Dipeptide transport via ABC system ala-his
   Ala-His [extracellular space] + ATP [cytosol] + H2O [cytosol] → ADP [cytosol] + Ala-His [cytosol] + H+ [cytosol] + Phosphate [cytosol]
   Genes: k141_160_175

9. Dipeptide transport via ABC system ala-leu
   Ala-Leu [extracellular space] + ATP [cytosol] + H2O [cytosol] → ADP [cytosol] + Ala-Leu [cytosol] + H+ [cytosol] + Phosphate [cytosol]
   Genes: k141_160_175

10. Dipeptide transport via ABC system ala-thr
   Ala-L-Thr-L [extracellular space] + ATP [cytosol] + H2O [cytosol] → ADP [cytosol] + Ala-L-Thr-L [cytosol] + H+ [cytosol] + Phosphate [cytosol]
   Genes: k141_160_175

11. L-alanine transport via ABC system
   L-Alanine [extracellular space] + ATP [cytosol] + H2O [cytosol] → ADP [cytosol] + L-Alanine [cytosol] + H+ [cytosol] + Phosphate [cytosol]
   Genes: k141_114_22 or k141_122_322 or k141_177_287 or k141_182_61
   MetaNetX MNXR95703

12. L-arabinose transport via proton symport
   L-Arabinose [extracellular space] + H+ [extracellular space] → L-Arabinose [cytosol] + H+ [cytosol]
   Genes: k141_169_111 or k141_18_165
   MetaNetX MNXR95936

13. L asparagine reversible transport via proton symport
   L-Asparagine [extracellular space] + H+ [extracellular space] → L-Asparagine [cytosol] + H+ [cytosol]
   Genes: k141_18_411
   MetaNetX MNXR96066

14. L-aspartate transport via ABC system, EC 3.6.3.21
   L-Aspartate [extracellular space] + ATP [cytosol] + H2O [cytosol] → ADP [cytosol] + L-Aspartate [cytosol] + H+ [cytosol] + Phosphate [cytosol]
   Genes: k141_114_22 or k141_177_287 or k141_182_61
   Rhea 29039, 29040; MetaNetX MNXR96103

15. L aspartate reversible transport via proton symport
   L-Aspartate [extracellular space] + H+ [extracellular space] → L-Aspartate [cytosol] + H+ [cytosol]
   Genes: k141_18_411
   MetaNetX MNXR96106

16. Biotin ABC transporter
   ATP [cytosol] + Biotin [extracellular space] + H2O [cytosol] → ADP [cytosol] + Biotin [cytosol] + H+ [cytosol] + Phosphate [cytosol]
   Genes: k141_45_19

17. Calcium efflux  via ABC system, EC 3.6.3.8
   ATP [cytosol] + Calcium [cytosol] + H2O [cytosol] → ADP [cytosol] + Calcium [extracellular space] + H+ [cytosol] + Phosphate [cytosol]
   Genes: k141_182_91
   Rhea 18105, 18106; MetaNetX MNXR96435

18. Cadmium transport out via ABC system, EC 3.6.3.3, 3.6.3.46
   ATP [cytosol] + Cadmium [cytosol] + H2O [cytosol] → ADP [cytosol] + Cadmium [extracellular space] + H+ [cytosol] + Phosphate [cytosol]
   Genes: k141_182_76 or k141_201_106
   Rhea 12132, 12133; MetaNetX MNXR96495

19. Choline transport via ABC system
   ATP [cytosol] + Choline [extracellular space] + H2O [cytosol] → ADP [cytosol] + Choline [cytosol] + H+ [cytosol] + Phosphate [cytosol]
   Genes: k141_139_85 or (k141_139_85 and k141_81_21)
   Rhea 38715, 38716; MetaNetX MNXR96691

20. Choline sulfate transport in via ABC system
   ATP [cytosol] + Choline sulfate [extracellular space] + H2O [cytosol] → ADP [cytosol] + Choline sulfate [cytosol] + H+ [cytosol] + Phosphate [cytosol]
   Genes: k141_139_85
   MetaNetX MNXR96706

21. COAt
   CoA [extracellular space] ⇌ CoA [cytosol]
   MetaNetX MNXR96815

22. L-carnitine transport via ABC system
   ATP [cytosol] + L-Carnitine [extracellular space] + H2O [cytosol] → ADP [cytosol] + L-Carnitine [cytosol] + H+ [cytosol] + Phosphate [cytosol]
   Genes: k141_139_85
   Rhea 38719, 38720; MetaNetX MNXR96905

23. L-cysteine transport via ABC system, EC 3.6.3.21
   ATP [cytosol] + L-Cysteine [extracellular space] + H2O [cytosol] → ADP [cytosol] + L-Cysteine [cytosol] + H+ [cytosol] + Phosphate [cytosol]
   Genes: k141_114_22 or k141_177_287 or k141_182_61
   Rhea 29783, 29784; MetaNetX MNXR97025

24. Major Facilitator(MFS) TCDB:2.A.1.14.6
   Chloride [extracellular space] ⇌ Chloride [cytosol]
   Genes: k141_122_191
   Rhea 29823, 29824; MetaNetX MNXR96797

25. D-alanine transport via proton symport
   D-Alanine [extracellular space] + H+ [extracellular space] → D-Alanine [cytosol] + H+ [cytosol]
   Genes: k141_49_61
   Rhea 28903, 28904; MetaNetX MNXR97135

26. Dipeptide transport via ABC system  ala asp
   Ala L asp L [extracellular space] + ATP [cytosol] + H2O [cytosol] → ADP [cytosol] + Ala L asp L [cytosol] + H+ [cytosol] + Phosphate [cytosol]
   Genes: k141_160_175
   Rhea 37263, 37264; MetaNetX MNXR97467

27. Dipeptide transport via ABC system  gly glu
   ATP [cytosol] + Gly glu L [extracellular space] + H2O [cytosol] → ADP [cytosol] + Gly glu L [cytosol] + H+ [cytosol] + Phosphate [cytosol]
   Genes: k141_160_175
   MetaNetX MNXR97468

28. Dipeptide transport via ABC system  met ala
   ATP [cytosol] + H2O [cytosol] + Met L ala L C8H16N2O3S [extracellular space] → ADP [cytosol] + H+ [cytosol] + Met L ala L C8H16N2O3S [cytosol] + Phosphate [cytosol]
   Genes: k141_160_175
   MetaNetX MNXR97470

29. Dipeptide transport via ABC system  gly asp
   ATP [cytosol] + Gly asp L [extracellular space] + H2O [cytosol] → ADP [cytosol] + Gly asp L [cytosol] + H+ [cytosol] + Phosphate [cytosol]
   Genes: k141_160_175
   MetaNetX MNXR142734

30. Dipeptide transport via ABC system  gly pro L
   ATP [cytosol] + Gly pro L C7H12N2O3 [extracellular space] + H2O [cytosol] → ADP [cytosol] + Gly pro L C7H12N2O3 [cytosol] + H+ [cytosol] + Phosphate [cytosol]
   Genes: k141_160_175
   MetaNetX MNXR97472

31. Dipeptide transport via ABC system  cgly
   ATP [cytosol] + Cys Gly [extracellular space] + H2O [cytosol] → ADP [cytosol] + Cys Gly [cytosol] + H+ [cytosol] + Phosphate [cytosol]
   Genes: k141_160_175
   MetaNetX MNXR96656

32. Dipeptide transport via ABC system  ala glu
   Ala L glu L [extracellular space] + ATP [cytosol] + H2O [cytosol] → ADP [cytosol] + Ala L glu L [cytosol] + H+ [cytosol] + Phosphate [cytosol]
   Genes: k141_160_175
   MetaNetX MNXR97474

33. Dipeptide transport via ABC system  gly asn
   ATP [cytosol] + Gly asn L [extracellular space] + H2O [cytosol] → ADP [cytosol] + Gly asn L [cytosol] + H+ [cytosol] + Phosphate [cytosol]
   Genes: k141_160_175
   MetaNetX MNXR97479

34. 5-Deoxy-D-ribose transport by diffusion
   5'-deoxyribose [cytosol] → 5'-deoxyribose [extracellular space]

35. D-serine transport via proton symport
   H+ [extracellular space] + D-Serine [extracellular space] → H+ [cytosol] + D-Serine [cytosol]
   Genes: k141_49_61
   MetaNetX MNXR97798

36. 1-deoxy-d-xyluose transport
   1-deoxy-D-xylulose [extracellular space] ⇌ 1-deoxy-D-xylulose [periplasm]
   Rhea 28446, 28447; MetaNetX MNXR97833

37. Iron (II) transport via ABC system
   ATP [cytosol] + Fe2+ [extracellular space] + H2O [cytosol] → ADP [cytosol] + Fe2+ [cytosol] + H+ [cytosol] + Phosphate [cytosol]
   Genes: k141_169_310 or k141_214_148 or k141_214_82 or (k141_169_310 and k141_183_14)
   MetaNetX MNXR99504

38. Iron (III) transport via ABC system, EC 3.6.3.30
   ATP [cytosol] + Iron (Fe3+) [extracellular space] + H2O [cytosol] → ADP [cytosol] + Iron (Fe3+) [cytosol] + H+ [cytosol] + Phosphate [cytosol]
   Genes: k141_114_22 or k141_160_11 or k141_169_310 or k141_169_311 or k141_171_164 or k141_183_13 or (k141_114_22 and k141_169_311) or (k141_169_310 and k141_169_311) or (k141_169_311 and k141_171_164) or (k141_169_311 and k141_183_13)
   Rhea 12332, 12333; MetaNetX MNXR99525

39. Iron  III  dicitrate transport via ABC system
   ATP [cytosol] + 2 Citrate [extracellular space] + Iron (Fe3+) [extracellular space] + H2O [cytosol] → ADP [cytosol] + 2 Citrate [cytosol] + Iron (Fe3+) [cytosol] + H+ [cytosol] + Phosphate [cytosol]
   Genes: k141_160_57 or (k141_169_310 and k141_169_311) or (k141_169_310 and k141_183_14) or (k141_169_311 and k141_171_164) or (k141_171_164 and k141_183_14)
   MetaNetX MNXR99538

40. D-fructose transport in via proton symport (periplasm)
   D-Fructose [periplasm] + H+ [periplasm] → D-Fructose [cytosol] + H+ [cytosol]
   Genes: k141_114_145
   MetaNetX MNXR99664

41. D-galactonate transport via proton symport, reversible
   D-Galactonate [extracellular space] + H+ [extracellular space] → D-Galactonate [cytosol] + H+ [cytosol]
   Genes: k141_234_23
   Rhea 29835, 29836; MetaNetX MNXR99960

42. Galactarate transport in via proton symport
   D Galactarate [extracellular space] + H+ [extracellular space] → D Galactarate [cytosol] + H+ [cytosol]
   MetaNetX MNXR99962

43. Galactitol transport via PEP:Pyr PTS
   Galactitol [extracellular space] + Phosphoenolpyruvate [cytosol] → Galactitol 1-phosphate [cytosol] + Pyruvate [cytosol]
   Genes: k141_122_64
   MetaNetX MNXR100018

44. Galactose transport via PTS
   D-Galactose [extracellular space] + Phosphoenolpyruvate [cytosol] ⇌ D-Galactose 6-phosphate [cytosol] + Pyruvate [cytosol]

45. D-galacturonate transport via proton symport, reversible
   D-Galacturonate [extracellular space] + H+ [extracellular space] → D-Galacturonate [cytosol] + H+ [cytosol]
   Genes: k141_122_67 or k141_234_23
   MetaNetX MNXR100020

46. D galactose transport in via proton symport
   D-Galactose [extracellular space] + H+ [extracellular space] → D-Galactose [cytosol] + H+ [cytosol]
   Genes: k141_169_111 or k141_177_235 or k141_214_78
   Rhea 29019, 29020; MetaNetX MNXR100026

47. D gluconate transport via proton symport
   D Gluconate [extracellular space] + H+ [extracellular space] → D Gluconate [cytosol] + H+ [cytosol]
   Rhea 28831, 28832; MetaNetX MNXR100209

48. D-gluconate transport via proton symport, reversible
   D-Gluconate [extracellular space] + H+ [extracellular space] → D-Gluconate [cytosol] + H+ [cytosol]
   Genes: k141_18_315
   Rhea 28831, 28832; MetaNetX MNXR100209

49. D-glucuronate transport via proton symport, reversible
   D-Glucuronate [extracellular space] + H+ [extracellular space] → D-Glucuronate [cytosol] + H+ [cytosol]
   Genes: k141_122_67 or k141_234_23
   Rhea 28955, 28956; MetaNetX MNXR100234

50. L-glutamine transport via ABC system, EC 3.6.3.21
   ATP [cytosol] + L-Glutamine [extracellular space] + H2O [cytosol] → ADP [cytosol] + L-Glutamine [cytosol] + H+ [cytosol] + Phosphate [cytosol]
   Genes: k141_114_22 or k141_160_292 or k141_177_287 or k141_182_61 or k141_81_145 or k141_81_21
   Rhea 29895, 29896; MetaNetX MNXR100258

51. Glucan transport via ATP transporter
   ATP [cytosol] + Beta-1,3/1,4-glucan (Barley, n=6, Glc beta1->3,4 Glc) [extracellular space] + H2O [cytosol] → ADP [cytosol] + Beta-1,3/1,4-glucan (Barley, n=6, Glc beta1->3,4 Glc) [cytosol] + H+ [cytosol] + Phosphate [cytosol]
   MetaNetX MNXR100279

52. Glucan transport via ATP transporter
   ATP [cytosol] + Beta-1,3/1,4-glucan (Barley, n=4, Glc beta1->3,4 Glc) [extracellular space] + H2O [cytosol] → ADP [cytosol] + Beta-1,3/1,4-glucan (Barley, n=4, Glc beta1->3,4 Glc) [cytosol] + H+ [cytosol] + Phosphate [cytosol]
   MetaNetX MNXR100280

53. L-glutamate transport via ABC system, EC 3.6.3.21
   ATP [cytosol] + L-Glutamate [extracellular space] + H2O [cytosol] → ADP [cytosol] + L-Glutamate [cytosol] + H+ [cytosol] + Phosphate [cytosol]
   Genes: k141_114_22 or k141_160_292 or k141_177_287 or k141_182_61
   Rhea 29035, 29036; MetaNetX MNXR100299

54. Glycerol 3 phosphate transport in via proton symport
   Glycerol 3-phosphate [extracellular space] + H+ [extracellular space] → Glycerol 3-phosphate [cytosol] + H+ [cytosol]
   Genes: k141_177_319
   MetaNetX MNXR100309

55. Glycine betaine transport via ABC system
   ATP [cytosol] + Glycine betaine [extracellular space] + H2O [cytosol] → ADP [cytosol] + Glycine betaine [cytosol] + H+ [cytosol] + Phosphate [cytosol]
   Genes: k141_139_85 or (k141_139_85 and k141_139_86) or (k141_139_85 and k141_81_21) or (k141_139_85 and k141_139_86 and k141_139_87)
   Rhea 32783, 32784; MetaNetX MNXR100314

56. Glycerol-3-phosphate : phosphate antiporter
   Glycerol 3-phosphate [extracellular space] + Phosphate [cytosol] → Glycerol 3-phosphate [cytosol] + Phosphate [extracellular space]
   Genes: k141_177_319
   Rhea 29015, 29016; MetaNetX MNXR100321

57. Gly-Cys ABC transporters
   ATP [cytosol] + Gly-Cys [extracellular space] + H2O [cytosol] → ADP [cytosol] + Gly-Cys [cytosol] + Phosphate [cytosol]
   Genes: k141_160_175

58. Dipeptide transport via ABC system gly-gln
   ATP [cytosol] + Gly-Gln [extracellular space] + H2O [cytosol] → ADP [cytosol] + Gly-Gln [cytosol] + H+ [cytosol] + Phosphate [cytosol]
   Genes: k141_160_175

59. Tripeptide transport
   ATP [cytosol] + Glycine-glycine-glutamine tripeptide [extracellular space] + H2O [cytosol] → ADP [cytosol] + Glycine-glycine-glutamine tripeptide [cytosol] + H+ [cytosol] + Phosphate [cytosol]
   Genes: k141_160_175

60. Gly-Leu ABC transporters
   ATP [cytosol] + Gly-Leu [extracellular space] + H2O [cytosol] → ADP [cytosol] + Gly-Leu [cytosol] + Phosphate [cytosol]
   Genes: k141_160_175

61. Dipeptide transport via ABC system gly-met
   ATP [cytosol] + Gly-Met [extracellular space] + H2O [cytosol] → ADP [cytosol] + Gly-Met [cytosol] + H+ [cytosol] + Phosphate [cytosol]
   Genes: k141_160_175

62. Gly-Phe ABC transporters
   ATP [cytosol] + Gly-Phe [extracellular space] + H2O [cytosol] → ADP [cytosol] + Gly-Phe [cytosol] + Phosphate [cytosol]
   Genes: k141_160_175

63. Gly-Try ABC transporters
   ATP [cytosol] + Gly-Tyr [extracellular space] + H2O [cytosol] → ADP [cytosol] + Gly-Tyr [cytosol] + Phosphate [cytosol]
   Genes: k141_160_175

64. Glycine transport via ABC system
   ATP [cytosol] + Glycine [periplasm] + H2O [cytosol] → ADP [cytosol] + Glycine [cytosol] + H+ [cytosol] + Phosphate [cytosol]
   Genes: k141_182_61 or k141_73_136
   MetaNetX MNXR100367

65. Glutathione transport
   ATP [cytosol] + Reduced glutathione [extracellular space] + H2O [cytosol] → ADP [cytosol] + Reduced glutathione [cytosol] + H+ [cytosol] + Phosphate [cytosol]
   Genes: k141_177_287

66. H2s transport (diffusion)
   Hydrogen sulfide [cytosol] ⇌ Hydrogen sulfide [extracellular space]
   Genes: none (spontaneous)
   MetaNetX MNXR100494

67. Bicarbonate transport via ABC
   ATP [cytosol] + H2O [cytosol] + Bicarbonate [extracellular space] → ADP [cytosol] + H+ [cytosol] + Bicarbonate [cytosol] + Phosphate [cytosol]
   Genes: k141_214_82
   MetaNetX MNXR96227

68. Heme transport via ABC system, EC 3.6.3.41
   ATP [cytosol] + H2O [cytosol] + Protoheme [extracellular space] → ADP [cytosol] + H+ [cytosol] + Protoheme [cytosol] + Phosphate [cytosol]
   Genes: k141_183_14
   Rhea 19261, 19262; MetaNetX MNXR100597

69. L-histidine transport via ABC system, EC 3.6.3.21
   ATP [cytosol] + H2O [cytosol] + L-Histidine [extracellular space] → ADP [cytosol] + H+ [cytosol] + L-Histidine [cytosol] + Phosphate [cytosol]
   Genes: k141_114_22 or k141_122_320 or k141_177_287 or k141_182_61
   Rhea 29891, 29892; MetaNetX MNXR100644

70. Hydroxymethl pyrimidine phosphate ABC transport
   4-Amino-5-hydroxymethyl-2-methylpyrimidine [extracellular space] + ATP [cytosol] + H2O [cytosol] → 4-Amino-5-hydroxymethyl-2-methylpyrimidine [cytosol] + ADP [cytosol] + H+ [cytosol] + Phosphate [cytosol]
   Genes: k141_214_8

71. Na+/succinate symporter
   Sodium [extracellular space] + Succinate [extracellular space] → Sodium [cytosol] + Succinate [cytosol]
   Genes: k141_160_93

72. Ydroxyphenylacetate transport in via proton symporter
   4-Hydroxyphenylacetate [extracellular space] + H+ [extracellular space] → 4-Hydroxyphenylacetate [cytosol] + H+ [cytosol]
   MetaNetX MNXR95020

73. L-isoleucine transport via ABC system
   ATP [cytosol] + H2O [cytosol] + L-Isoleucine [extracellular space] → ADP [cytosol] + H+ [cytosol] + L-Isoleucine [cytosol] + Phosphate [cytosol]
   Genes: k141_114_22 or k141_122_322 or k141_177_287 or k141_182_61
   Rhea 29819, 29820; MetaNetX MNXR100821

74. Inositol transport in via ABC transport
   ATP [cytosol] + H2O [cytosol] + Myo-Inositol [extracellular space] → ADP [cytosol] + H+ [cytosol] + Myo-Inositol [cytosol] + Phosphate [cytosol]
   Genes: k141_178_29
   MetaNetX MNXR100846

75. Inositol transport in via proton symport
   H+ [extracellular space] + Myo-Inositol [extracellular space] → H+ [cytosol] + Myo-Inositol [cytosol]
   Genes: k141_169_111 or k141_73_99
   MetaNetX MNXR100841

76. Lactose transport via ABC system (import)
   ATP [cytosol] + H2O [cytosol] + Lactose [extracellular space] → ADP [cytosol] + H+ [cytosol] + Lactose [cytosol] + Phosphate [cytosol]
   MetaNetX MNXR101024

77. Cysteate transport via ABC system
   L-Cysteate [extracellular space] + ATP [cytosol] + H2O [cytosol] → L-Cysteate [cytosol] + ADP [cytosol] + H+ [cytosol] + Phosphate [cytosol]
   Genes: k141_201_52
   MetaNetX MNXR101033

78. L-leucine transport via ABC system
   ATP [cytosol] + H2O [cytosol] + L-Leucine [extracellular space] → ADP [cytosol] + H+ [cytosol] + L-Leucine [cytosol] + Phosphate [cytosol]
   Genes: k141_114_22 or k141_122_322 or k141_177_287 or k141_182_61
   Rhea 29807, 29808; MetaNetX MNXR101054

79. Lipoate transport via proton symport
   H+ [extracellular space] + Lipoate [extracellular space] → H+ [cytosol] + Lipoate [cytosol]
   Genes: k141_55_30

80. Laminoribiose transport via ABC-transporter
   ATP [cytosol] + H2O [cytosol] + Laminaribiose [extracellular space] → ADP [cytosol] + H+ [cytosol] + Laminaribiose [cytosol] + Phosphate [cytosol]
   MetaNetX MNXR101099

81. Tripeptide transport
   ATP [cytosol] + H2O [cytosol] + Lysine-glutamine-glycine tripeptide [extracellular space] → ADP [cytosol] + H+ [cytosol] + Lysine-glutamine-glycine tripeptide [cytosol] + Phosphate [cytosol]
   Genes: k141_160_175

82. D-Malate transport (transport mechanism unknown - evidence from biolog data)
   D-Malate [extracellular space] ⇌ D-Malate [cytosol]

83. L malate reversible transport via proton symport
   H+ [extracellular space] + L-Malate [extracellular space] → H+ [cytosol] + L-Malate [cytosol]
   Genes: k141_18_411
   MetaNetX MNXR101372

84. Namalate symporter
   L-Malate [extracellular space] + Sodium [extracellular space] → L-Malate [cytosol] + Sodium [cytosol]
   Genes: k141_160_93
   MetaNetX MNXR101368

85. Mannotetraose transport via ABC transporter
   ATP [cytosol] + H2O [cytosol] + Mannotetraose [extracellular space] → ADP [cytosol] + H+ [cytosol] + Mannotetraose [cytosol] + Phosphate [cytosol]
   MetaNetX MNXR101399

86. L methionine R oxide transport via ABC system
   ATP [cytosol] + H2O [cytosol] + L methionine R oxide [extracellular space] → ADP [cytosol] + H+ [cytosol] + L methionine R oxide [cytosol] + Phosphate [cytosol]
   Genes: k141_139_85
   MetaNetX MNXR101487

87. L methionine S oxide transport via ABC system
   ATP [cytosol] + H2O [cytosol] + L Methionine S oxide [extracellular space] → ADP [cytosol] + H+ [cytosol] + L Methionine S oxide [cytosol] + Phosphate [cytosol]
   Genes: k141_139_85
   MetaNetX MNXR101482

88. L-methionine transport via ABC system
   ATP [cytosol] + H2O [cytosol] + L-Methionine [extracellular space] → ADP [cytosol] + H+ [cytosol] + L-Methionine [cytosol] + Phosphate [cytosol]
   Genes: k141_114_22 or k141_139_85 or k141_177_287 or k141_182_61 or k141_60_50 or k141_81_21
   Rhea 29779, 29780; MetaNetX MNXR101489

89. Na+/fumarate symporter
   Fumarate [extracellular space] + Sodium [extracellular space] → Fumarate [cytosol] + Sodium [cytosol]
   Genes: k141_160_93

90. Methanesulfonate transport via ABC system
   ATP [cytosol] + H2O [cytosol] + Methanesulfonate [extracellular space] → ADP [cytosol] + H+ [cytosol] + Methanesulfonate [cytosol] + Phosphate [cytosol]
   Genes: k141_201_52
   MetaNetX MNXR101741

91. NADH: quinone oxidoreductas, NQR-type
   4 H+ [cytosol] + Sodium [cytosol] + NADH [cytosol] + Ubiquinone-8 [cytosol] → 3 H+ [periplasm] + Sodium [periplasm] + NAD+ [cytosol] + Ubiquinol-8 [cytosol]
   Genes: k141_201_83 and k141_201_85 and k141_201_86 and k141_201_87
   MetaNetX MNXR101878

92. Potassium/sodium symport system (periplasm)
   Potassium [periplasm] + Sodium [periplasm] → Potassium [cytosol] + Sodium [cytosol]
   Genes: k141_92_16

93. Potassium transport via uniport (facilitated diffusion)
   Potassium [extracellular space] ⇌ Potassium [cytosol]
   Genes: k141_49_54
   Rhea 29463, 29464; MetaNetX MNXR100950

94. NAKtr
   Potassium [cytosol] + Sodium [extracellular space] → Potassium [extracellular space] + Sodium [cytosol]
   Genes: k141_92_47
   MetaNetX MNXR101907

95. Potassium ABC transporter, EC 3.6.3.10, 3.6.3.12
   ATP [cytosol] + H2O [cytosol] + Potassium [extracellular space] → ADP [cytosol] + H+ [cytosol] + Potassium [cytosol] + Phosphate [cytosol]
   Genes: k141_195_16 or k141_195_17 or k141_73_76 or (k141_195_15 and k141_195_16 and k141_195_17)
   Rhea 16777, 16778; MetaNetX MNXR100657

96. Sodium proton antiporter (H:NA is 2)
   2 H+ [extracellular space] + Sodium [cytosol] → 2 H+ [cytosol] + Sodium [extracellular space]
   Genes: k141_122_106 or k141_177_285 or (k141_156_87 and k141_177_285)
   Rhea 29251, 29252; MetaNetX MNXR101915

97. Ammonia ireversible transport (periplasm)
   H+ [periplasm] + Ammonium [periplasm] → H+ [cytosol] + Ammonium [cytosol]
   Genes: k141_160_100
   MetaNetX MNXR101953

98. Octadecenoate transport via proton symport
   H+ [periplasm] + Octadecenoate (n-C18:1) [periplasm] → H+ [cytosol] + Octadecenoate (n-C18:1) [cytosol]
   MetaNetX MNXR102143

99. OXAt_1
   Oxalate [extracellular space] ⇌ Oxalate [cytosol]

100. PIMEtr
   Pimelate [extracellular space] → Pimelate [cytosol]
   MetaNetX MNXR102846

101. Phosphate transport via ABC system, EC 3.6.3.27
   ATP [cytosol] + H2O [cytosol] + Phosphate [extracellular space] → ADP [cytosol] + H+ [cytosol] + 2 Phosphate [cytosol]
   Genes: k141_78_46 or k141_78_47 or k141_78_48 or k141_78_49 or k141_92_46 or (k141_78_47 and k141_78_49) or (k141_78_48 and k141_78_49) or (k141_78_46 and k141_78_47 and k141_78_49) or (k141_78_46 and k141_78_48 and k141_78_49) or (k141_78_47 and k141_78_48 and k141_78_49) or (k141_78_46 and k141_78_47 and k141_78_48 and k141_78_49)
   Rhea 24440, 24441; MetaNetX MNXR102870

102. Phosphate transport in/out via three Na+ symporter
   3 Sodium [extracellular space] + Phosphate [extracellular space] → 3 Sodium [cytosol] + Phosphate [cytosol]
   Genes: k141_182_87
   MetaNetX MNXR102874

103. Inorganic diphosphatase (sodium translocation)
   H2O [cytosol] + Sodium [cytosol] + Diphosphate [cytosol] → H+ [cytosol] + Sodium [extracellular space] + 2 Phosphate [cytosol]
   Genes: k141_177_75
   MetaNetX MNXR103072

104. Propanoyl phosphate transport (transport mechanism unknown - evidence from biolog data)
   Propanoyl phosphate [extracellular space] ⇌ Propanoyl phosphate [cytosol]

105. Diphosphate transport in via ABC system
   ATP [cytosol] + H2O [cytosol] + Diphosphate [extracellular space] → ADP [cytosol] + H+ [cytosol] + Phosphate [cytosol] + Diphosphate [cytosol]
   Genes: k141_78_46 and k141_78_47 and k141_78_49
   MetaNetX MNXR103111

106. Diphosphate transporter,
   H+ [extracellular space] + Diphosphate [extracellular space] → H+ [cytosol] + Diphosphate [cytosol]
   Genes: k141_92_46

107. L-proline transport via ABC system
   ATP [cytosol] + H2O [cytosol] + L-Proline [extracellular space] → ADP [cytosol] + H+ [cytosol] + Phosphate [cytosol] + L-Proline [cytosol]
   Genes: k141_114_22 or k141_177_287 or k141_182_61 or (k141_139_85 and k141_139_86) or (k141_139_85 and k141_139_86 and k141_139_87)
   Rhea 29815, 29816; MetaNetX MNXR103210

108. Putrescine transport via ABC system, EC 3.6.3.31
   ATP [cytosol] + H2O [cytosol] + Putrescine [extracellular space] → ADP [cytosol] + H+ [cytosol] + Phosphate [cytosol] + Putrescine [cytosol]
   Genes: k141_160_11 or (k141_160_11 and k141_160_12) or (k141_160_11 and k141_160_13) or (k141_160_11 and k141_160_12 and k141_160_13) or (k141_160_11 and k141_160_12 and k141_160_13 and k141_160_14)
   Rhea 29995, 29996; MetaNetX MNXR103338

109. Agmatine/putrescine antiporter (periplasm)
   Agmatine [periplasm] + Putrescine [cytosol] ⇌ Agmatine [cytosol] + Putrescine [periplasm]
   MetaNetX MNXR95553

110. Riboflavin transport in via proton symport
   H+ [extracellular space] + Riboflavin C17H20N4O6 [extracellular space] → H+ [cytosol] + Riboflavin C17H20N4O6 [cytosol]
   Genes: k141_45_19
   MetaNetX MNXR104030

111. SALCt
   Salicylate [extracellular space] ⇌ Salicylate [cytosol]

112. Tripeptide transport
   ATP [cytosol] + H2O [cytosol] + Serine-glutamine-glycine tripeptide [extracellular space] → ADP [cytosol] + H+ [cytosol] + Phosphate [cytosol] + Serine-glutamine-glycine tripeptide [cytosol]
   Genes: k141_160_175

113. L-serine transport via ABC system (periplasm)
   ATP [cytosol] + H2O [cytosol] + L-Serine [periplasm] → ADP [cytosol] + H+ [cytosol] + Phosphate [cytosol] + L-Serine [cytosol]
   Genes: k141_73_136
   MetaNetX MNXR104351

114. Siderophore Mediated Iron Acquisition: Staphyloferrin A transport via ABC
   ATP [cytosol] + H2O [cytosol] + Iron bound extracellular staphyloferrin B [extracellular space] → ADP [cytosol] + Fe2+ [cytosol] + H+ [cytosol] + Phosphate [cytosol] + Staphyloferrin B [cytosol]
   Genes: k141_169_310

115. STFRNBt
   Staphyloferrin B [cytosol] → Staphyloferrin B [extracellular space]

116. Siderophore Mediated Iron Acquisition: Staphyloferrin B transport via ABC
   ATP [cytosol] + H2O [cytosol] + Iron bound extracellular staphyloferrin A [extracellular space] → ADP [cytosol] + Fe2+ [cytosol] + H+ [cytosol] + Phosphate [cytosol] + Staphyloferrin A [cytosol]
   Genes: k141_169_310 and k141_183_14

117. Siderophore Mediated Iron Acquisition: Staphyloferrin A export
   ATP [cytosol] + H2O [cytosol] + Staphyloferrin A [cytosol] → ADP [cytosol] + H+ [cytosol] + Phosphate [cytosol] + Staphyloferrin A [extracellular space]
   Genes: k141_169_310

118. Sulfate transport in via proton symport
   H+ [extracellular space] + Sulfate [extracellular space] → H+ [cytosol] + Sulfate [cytosol]
   Genes: k141_171_78
   Rhea 28574, 28575; MetaNetX MNXR104466

119. Spermidine transport via ABC system, EC 3.6.3.31
   ATP [cytosol] + H2O [cytosol] + Spermidine [extracellular space] → ADP [cytosol] + H+ [cytosol] + Phosphate [cytosol] + Spermidine [cytosol]
   Genes: k141_160_11 or k141_160_13 or (k141_160_11 and k141_160_12) or (k141_160_11 and k141_160_13) or (k141_160_11 and k141_160_12 and k141_160_13) or (k141_160_11 and k141_160_12 and k141_160_13 and k141_160_14)
   Rhea 29999, 30000; MetaNetX MNXR104494

120. Sulfate transport via ABC system, EC 3.6.3.25
   ATP [cytosol] + H2O [cytosol] + Sulfate [extracellular space] → ADP [cytosol] + H+ [cytosol] + Phosphate [cytosol] + Sulfate [cytosol]
   Genes: k141_114_22 or k141_122_320 or k141_169_310 or k141_171_78 or k141_60_59
   Rhea 10192, 10193; MetaNetX MNXR104655

121. Sulfur diffusion
   Sulfur [extracellular space] ⇌ Sulfur [cytosol]
   Genes: none (spontaneous)
   MetaNetX MNXR138845

122. D-tartrate transport (transport mechanism unknown - evidence from biolog data)
   D-tartrate [extracellular space] ⇌ D-tartrate [cytosol]

123. Taurine transport via ABC system, EC 3.6.3.36
   ATP [cytosol] + H2O [cytosol] + Taurine [extracellular space] → ADP [cytosol] + H+ [cytosol] + Phosphate [cytosol] + Taurine [cytosol]
   Genes: k141_201_52
   Rhea 14613, 14614; MetaNetX MNXR104732

124. Thiamine transport via ABC system
   ATP [cytosol] + H2O [cytosol] + Thiamin [extracellular space] → ADP [cytosol] + H+ [cytosol] + Phosphate [cytosol] + Thiamin [cytosol]
   Genes: k141_214_8
   MetaNetX MNXR138862

125. Thiosulfate transport via ABC system, EC 3.6.3.25
   ATP [cytosol] + H2O [cytosol] + Thiosulfate [extracellular space] → ADP [cytosol] + H+ [cytosol] + Phosphate [cytosol] + Thiosulfate [cytosol]
   Genes: k141_169_310
   Rhea 29871, 29872; MetaNetX MNXR104964

126. Urate permease
   H+ [extracellular space] + Urate [extracellular space] → H+ [cytosol] + Urate [cytosol]
   Genes: k141_160_284 or k141_49_64
   MetaNetX MNXR105146

127. Uracil transport in via proton symport
   H+ [extracellular space] + Uracil [extracellular space] → H+ [cytosol] + Uracil [cytosol]
   Genes: k141_160_284 or k141_49_64
   Rhea 29239, 29240; MetaNetX MNXR105148

128. L-valine transport via ABC system
   ATP [cytosol] + H2O [cytosol] + L-Valine [extracellular space] → ADP [cytosol] + H+ [cytosol] + Phosphate [cytosol] + L-Valine [cytosol]
   Genes: k141_114_22 or k141_122_322 or k141_177_287 or k141_182_61
   Rhea 29803, 29804; MetaNetX MNXR105187

129. Xanthine transport in via proton symport
   H+ [extracellular space] + Xanthine [extracellular space] → H+ [cytosol] + Xanthine [cytosol]
   Genes: k141_160_284 or k141_49_64
   Rhea 29663, 29664; MetaNetX MNXR105227

130. Xylotriose ABC transport
   ATP [cytosol] + H2O [cytosol] + Xylotriose [extracellular space] → ADP [cytosol] + H+ [cytosol] + Phosphate [cytosol] + Xylotriose [cytosol]
   Genes: k141_81_159
   MetaNetX MNXR105250

131. Oligo-xylan ABC transport
   ATP [cytosol] + H2O [cytosol] + Xylan (4 backbone units, 1 glcur side chain) [extracellular space] → ADP [cytosol] + H+ [cytosol] + Phosphate [cytosol] + Xylan (4 backbone units, 1 glcur side chain) [cytosol]
   Genes: k141_81_159
   MetaNetX MNXR105251

132. Xylobiose ABC transport
   ATP [cytosol] + H2O [cytosol] + Xylobiose [extracellular space] → ADP [cytosol] + H+ [cytosol] + Phosphate [cytosol] + Xylobiose [cytosol]
   Genes: k141_81_159
   MetaNetX MNXR105252

133. D-xylose transport via ABC system
   ATP [cytosol] + H2O [cytosol] + D-Xylose [extracellular space] → ADP [cytosol] + H+ [cytosol] + Phosphate [cytosol] + D-Xylose [cytosol]
   Genes: k141_160_157 or k141_81_159
   Rhea 29899, 29900; MetaNetX MNXR105268

134. D-xylose transport in via proton symport
   H+ [extracellular space] + D-Xylose [extracellular space] → H+ [cytosol] + D-Xylose [cytosol]
   Genes: k141_114_145 or k141_169_111
   Rhea 28959, 28960; MetaNetX MNXR105271

135. Zinc transport via ABC system, EC 3.6.3.5
   ATP [cytosol] + H2O [cytosol] + Zinc [extracellular space] → ADP [cytosol] + H+ [cytosol] + Phosphate [cytosol] + Zinc [cytosol]
   Genes: k141_171_164 or k141_177_276 or k141_182_76 or (k141_169_133 and k141_171_164)
   Rhea 29795, 29796; MetaNetX MNXR105281

136. Facilitated diffusion
   Folate [extracellular space] → Folate [cytosol]
   Genes: k141_45_19
   MetaNetX MNXR105408

137. Acetoin transport via ABC system
   R Acetoin [extracellular space] + ATP [cytosol] + H2O [cytosol] → R Acetoin [cytosol] + ADP [cytosol] + H+ [cytosol] + Phosphate [cytosol]
   Genes: k141_60_50 or (k141_160_292 and k141_178_29)
   MetaNetX MNXR95424

138. Acetoin efflux  via ABC system
   R Acetoin [cytosol] + ATP [cytosol] + H2O [cytosol] → R Acetoin [extracellular space] + ADP [cytosol] + H+ [cytosol] + Phosphate [cytosol]
   Genes: k141_160_292 and k141_178_29
   MetaNetX MNXR95425

139. Cobalt (Co+2) transport via diffusion (extracellular to cytoplasm)
   Co2+ [cytosol] ⇌ Co2+ [extracellular space]
   Genes: k141_177_78 or k141_234_72
   Rhea 28578, 28579; MetaNetX MNXR96821

140. Cobalt transport via ABC system
   ATP [cytosol] + Co2+ [extracellular space] + H2O [cytosol] → ADP [cytosol] + Co2+ [cytosol] + H+ [cytosol] + Phosphate [cytosol]
   Genes: k141_100_93 or k141_177_276 or k141_201_52 or k141_45_19
   Rhea 32779, 32780; MetaNetX MNXR96862

141. Copper transport via ABC system, EC 3.6.3.4
   ATP [cytosol] + Copper [extracellular space] + H2O [cytosol] → ADP [cytosol] + Copper [cytosol] + H+ [cytosol] + Phosphate [cytosol]
   Genes: k141_201_106
   Rhea 10376, 10377; MetaNetX MNXR96952

142. Copper export via ATPase, EC 3.6.3.4
   ATP [cytosol] + Copper [cytosol] + H2O [cytosol] → ADP [cytosol] + Copper [extracellular space] + H+ [cytosol] + Phosphate [cytosol]
   Genes: k141_201_106
   Rhea 10376, 10377; MetaNetX MNXR96950

143. LACLt2
   L-Lactate [extracellular space] ⇌ L-Lactate [cytosol]
   Genes: k141_81_108

144. Malate HNa lactate antiporter
   2 H+ [extracellular space] + L-Lactate [cytosol] + L-Malate [extracellular space] + Sodium [cytosol] → 2 H+ [cytosol] + L-Lactate [extracellular space] + L-Malate [cytosol] + Sodium [extracellular space]
   Genes: k141_156_87
   MetaNetX MNXR101369

145. D-methionine transport via ABC system
   ATP [cytosol] + H2O [cytosol] + D-Methionine [extracellular space] → ADP [cytosol] + H+ [cytosol] + D-Methionine [cytosol] + Phosphate [cytosol]
   Genes: k141_139_85 or k141_60_50 or k141_81_21 or (k141_122_320 and k141_139_86)
   Rhea 29767, 29768; MetaNetX MNXR101472

146. Methionine antiporter
   H+ [extracellular space] + D-Methionine [cytosol] → H+ [cytosol] + D-Methionine [extracellular space]
   Genes: k141_160_25

147. Magnesium transport via ABC system, EC 3.6.3.2
   ATP [cytosol] + H2O [cytosol] + Magnesium [extracellular space] → ADP [cytosol] + H+ [cytosol] + Magnesium [cytosol] + Phosphate [cytosol]
   Genes: k141_177_78 or k141_178_73
   Rhea 10260, 10261; MetaNetX MNXR101505

148. Magnesium transport in/out via permease (no H+)
   Magnesium [cytosol] ⇌ Magnesium [extracellular space]
   Genes: k141_122_133 or k141_177_78 or k141_234_72 or k141_49_56
   Rhea 29827, 29828; MetaNetX MNXR101507

149. Manganese transport via ABC system, EC 3.6.3.35
   ATP [cytosol] + H2O [cytosol] + Manganese [extracellular space] → ADP [cytosol] + H+ [cytosol] + Manganese [cytosol] + Phosphate [cytosol]
   Genes: k141_171_164 or k141_214_8 or (k141_169_133 and k141_171_164)
   Rhea 17365, 17366; MetaNetX MNXR101680

150. Mn2t
   2 H+ [extracellular space] + Manganese [cytosol] → 2 H+ [cytosol] + Manganese [extracellular space]
   Genes: k141_160_238

151. Manganese transport in via proton symport
   H+ [extracellular space] + Manganese [extracellular space] → H+ [cytosol] + Manganese [cytosol]
   Genes: k141_160_238
   Rhea 29007, 29008; MetaNetX MNXR101681

152. Molybdate transport via ABC system, EC 3.6.3.29
   ATP [cytosol] + H2O [cytosol] + Molybdate [extracellular space] → ADP [cytosol] + H+ [cytosol] + Molybdate [cytosol] + Phosphate [cytosol]
   Genes: k141_187_3 or (k141_160_13 and k141_214_82)
   Rhea 22020, 22021; MetaNetX MNXR101689

153. T06232b, EC 3.6.3.29
   ATP [cytosol] + H2O [cytosol] + Molybdate [cytosol] → ADP [cytosol] + H+ [cytosol] + Molybdate [extracellular space] + Phosphate [cytosol]
   Genes: k141_160_13 and k141_214_82

154. Nickel transport via ABC system, EC 3.6.3.24
   ATP [cytosol] + H2O [cytosol] + Nickel [extracellular space] → ADP [cytosol] + H+ [cytosol] + Nickel [cytosol] + Phosphate [cytosol]
   Genes: k141_182_61
   Rhea 15557, 15558; MetaNetX MNXR101959

155. Nickel transport in/out via permease(noH+)
   Nickel [cytosol] ⇌ Nickel [extracellular space]
   Genes: k141_234_72
   Rhea 29831, 29832; MetaNetX MNXR101958

156. D-ribose transport via ABC system, EC 3.6.3.17
   ATP [cytosol] + H2O [cytosol] + D-Ribose [extracellular space] → ADP [cytosol] + H+ [cytosol] + Phosphate [cytosol] + D-Ribose [cytosol]
   Genes: k141_160_157 or k141_177_69 or k141_45_19
   Rhea 29903, 29904; MetaNetX MNXR104034

157. D ribose transport out via ABC system
   ATP [cytosol] + H2O [cytosol] + D-Ribose [cytosol] → ADP [cytosol] + H+ [cytosol] + Phosphate [cytosol] + D-Ribose [extracellular space]
   Genes: k141_177_69
   Rhea 29903, 29904; MetaNetX MNXR104035

Genes: k141_60_50, k141_160_292, k141_178_29, k141_160_175, k141_114_22, k141_122_322, k141_177_287, k141_182_61, k141_169_111, k141_18_165, k141_18_411, k141_45_19, k141_182_91, k141_182_76, k141_201_106, k141_139_85, k141_81_21, k141_177_78, k141_234_72, k141_100_93, k141_177_276, k141_201_52, k141_122_191, k141_49_61, k141_169_310, k141_214_148, k141_214_82, k141_183_14, k141_160_11, k141_169_311, k141_171_164, k141_183_13, k141_160_57, k141_114_145, k141_234_23, k141_122_64, k141_122_67, k141_177_235, k141_214_78, k141_18_315, k141_81_145, k141_177_319, k141_139_86, k141_139_87, k141_73_136, k141_122_320, k141_214_8, k141_160_93, k141_73_99, k141_195_16, k141_195_17, k141_73_76, k141_195_15, k141_49_54, k141_81_108, k141_55_30, k141_156_87, k141_160_25, k141_178_73, k141_122_133, k141_49_56, k141_169_133, k141_160_238, k141_187_3, k141_160_13, k141_201_83, k141_201_85, k141_201_86, k141_201_87, k141_92_16, k141_92_47, k141_122_106, k141_177_285, k141_160_100, k141_78_46, k141_78_47, k141_78_48, k141_78_49, k141_92_46, k141_182_87, k141_177_75, k141_160_12, k141_160_14, k141_160_157, k141_177_69, k141_171_78, k141_60_59, k141_160_284, k141_49_64, k141_81_159

Subsystem: Transport